AGORA2 Bartonella quintana Toulouse: Valine, leucine, and isoleucine metabolism
Organism: Bartonella quintana Toulouse
18 reactions and 12 genes.

1. 3-hydroxyisobutyryl-CoA hydrolase, EC 3.1.2.4
   (S)-3-Hydroxyisobutyryl-CoA + Water => 3-hydroxy-2-methylpropanoate + Coenzyme A + proton  (cytosol)
   Genes: 283165.6.peg.737

2. dihydroxy-acid dehydratase (2,3-dihydroxy-3-methylbutanoate), EC 4.2.1.9
   (R)-2,3-Dihydroxy-3-methylbutanoate => 3-methyl-2-oxobutanoate + Water  (cytosol)
   Genes: 283165.4.100.peg

3. Valine Transaminase, EC 2.6.1.42, 2.6.1.6
   2-Oxoglutarate + L-valine <=> 3-methyl-2-oxobutanoate + L-glutamate  (cytosol)
   Genes: 283165.4.844_18.peg

4. Isoleucine Transaminase, EC 2.6.1.42
   2-Oxoglutarate + L-isoleucine <=> 3-methyl-2-oxopentanoate + L-glutamate  (cytosol)
   Genes: 283165.4.844_18.peg

5. 2-oxoisovalerate dehydrogenase (acylating; 3-methyl-2-oxopentanoate), EC 1.2.1.25
   3-methyl-2-oxopentanoate + Coenzyme A + Nicotinamide adenine dinucleotide => 2-methylbutanoyl-CoA(4-) + Carbon dioxide + Nicotinamide adenine dinucleotide - reduced  (cytosol)

6. Leucine Transaminase, EC 2.6.1.42, 2.6.1.6, 2.6.1.67
   2-Oxoglutarate + L-leucine <=> 4-methyl-2-oxopentanoate + L-glutamate  (cytosol)
   Genes: 283165.4.844_18.peg

7. 2-oxoisovalerate dehydrogenase (acylating; 4-methyl-2-oxopentaoate), EC 1.2.1.25
   4-methyl-2-oxopentanoate + Coenzyme A + Nicotinamide adenine dinucleotide <=> Carbon dioxide + Isovaleryl-CoA + Nicotinamide adenine dinucleotide - reduced  (cytosol)

8. ketol-acid reductoisomerase (2,3-dihydroxy-3-methylbutanoate), EC 1.1.1.86
   (R)-2,3-Dihydroxy-3-methylbutanoate + Nicotinamide adenine dinucleotide phosphate <=> (S)-2-Acetolactate + proton + Nicotinamide adenine dinucleotide phosphate - reduced  (cytosol)
   Genes: 283165.4.927.peg

9. 2-Acetolactate pyruvate-lyase (carboxylating), EC 2.2.1.6
   (S)-2-Acetolactate + Thiamine diphosphate <=> Hydroxy ethyl Thiamin diphosphate + Pyruvate  (cytosol)
   Genes: 283165.4.931_6.peg or 283165.4.932_6.peg

10. (S)-2-Aceto-2-hydroxybutanoate pyruvate-lyase (carboxylating), EC 2.2.1.6
   2-Oxobutanoate + Hydroxy ethyl Thiamin diphosphate <=> (S)-2-Aceto-2-hydroxybutanoate + Thiamine diphosphate  (cytosol)
   Genes: 283165.4.931_6.peg or 283165.4.932_6.peg

11. (S)-2-Aceto-2-hydroxybutanoate isomerase, EC 1.1.1.86, 5.4.99.3
   (S)-2-Aceto-2-hydroxybutanoate <=> (R)-3-Hydroxy-3-methyl-2-oxopentanoate  (cytosol)
   Genes: 283165.6.peg.1008

12. (R)-2,3-Dihydroxy-3-methylpentanoate:NADP+ oxidoreductase, EC 1.1.1.86
   (R)-2,3-Dihydroxy-3-methylpentanoate + Nicotinamide adenine dinucleotide phosphate <=> (R)-3-Hydroxy-3-methyl-2-oxopentanoate + proton + Nicotinamide adenine dinucleotide phosphate - reduced  (cytosol)
   Genes: 283165.6.peg.1008

13. ketol-acid reductoisomerase (2-Acetolactate), EC 1.1.1.86
   (S)-2-Aceto-2-hydroxybutanoate + proton + Nicotinamide adenine dinucleotide phosphate - reduced <=> (R)-2,3-Dihydroxy-3-methylpentanoate + Nicotinamide adenine dinucleotide phosphate  (cytosol)
   Genes: 283165.4.927.peg

14. Dihydroxy-acid dehydratase (2,3-dihydroxy-3-methylpentanoate), EC 4.2.1.9
   (R)-2,3-Dihydroxy-3-methylpentanoate => 3-methyl-2-oxopentanoate + Water  (cytosol)
   Genes: 283165.4.100.peg

15. pyruvatethiamin diphosphate acetaldehydetransferase, EC 2.2.1.6
   proton + Pyruvate + Thiamine diphosphate => Carbon dioxide + Hydroxy ethyl Thiamin diphosphate  (cytosol)
   Genes: ((283165.6.peg.1014 or 283165.6.peg.1013 or 283165.6.peg.1015)) or (283165.6.peg.615 and 283165.6.peg.614)

16. Lipoamide synthase, EC 1.2.4.1
   S-Acetyldihydrolipoamide + Thiamine diphosphate => Hydroxy ethyl Thiamin diphosphate + lipoamide  (cytosol)
   Genes: 283165.6.peg.615 and 283165.6.peg.614

17. (S)-2-Acetolactate isomerase, EC 5.4.99.3, 1.1.1.86
   (S)-2-Acetolactate <=> 2-Oxo-3-hydroxyisovalerate  (cytosol)
   Genes: 283165.4.927.peg

18. ketol-acid reductoisomerase (2,3-dihydroxy-3-methylbutanoate), EC 1.1.1.86
   (R)-2,3-Dihydroxy-3-methylbutanoate + Nicotinamide adenine dinucleotide phosphate <=> 2-Oxo-3-hydroxyisovalerate + proton + Nicotinamide adenine dinucleotide phosphate - reduced  (cytosol)
   Genes: 283165.4.927.peg

Genes: 283165.6.peg.1008, 283165.6.peg.737, 283165.4.931_6.peg, 283165.4.932_6.peg, 283165.6.peg.1014, 283165.6.peg.1013, 283165.6.peg.1015, 283165.6.peg.615, 283165.6.peg.614, 283165.4.927.peg, 283165.4.100.peg, 283165.4.844_18.peg